Glycerophospholipid metabolism in an organism or community that the file does not name (part 1 of 2)
Subsystem of modelFixedFinal (cristalzucsd/RhodopseudomonasPalustris), a genome-scale metabolic model of an organism or community that the file does not name. It holds 155 reactions and 28 genes.
The model file names no subsystems; reactions are grouped by the subsystem or pathway that their identifiers have in BiGG, VMH, KEGG or MetaCyc, so a group may be only a fragment of its pathway.

- Dodecanoyl-ACP (n-C12:0ACP) + Phosphate + H+ -> Acyl carrier protein + Dodecanoly-phosphate (n-C12:0) in the unknownCompartment4. Acyl-(acyl carrier protein):phosphate acyltransferase (C12:0), encoded by RPE_RS10145 and RPE_RS14190.
- Glycerol 3-phosphate + Dodecanoly-phosphate (n-C12:0) -> Phosphate + H+ + 1-dodecanoyl-sn-glycerol 3-phosphate in the unknownCompartment4. Acyl-phosphate:glycerol-3-phosphate acyltransferase (C12:0), encoded by RPE_RS16910.
- Dodecanoyl-ACP (n-C12:0ACP) + 1-dodecanoyl-sn-glycerol 3-phosphate -> Acyl carrier protein + 1,2-didodecanoyl-sn-glycerol 3-phosphate in the unknownCompartment4. 1-tetradecanoyl-sn-glycerol 3-phosphate O-acyltransferase (n-C12:0) (EC 2.3.1.51), encoded by RPE_RS24125.
- H+ + CTP + 1,2-didodecanoyl-sn-glycerol 3-phosphate -> Diphosphate + CDP-1,2-didodecanoylglycerol in the unknownCompartment4. CDP-diacylglycerol synthetase (n-C12:0) (EC 2.7.7.41), encoded by RPE_RS12830.
- Glycerol 3-phosphate + CDP-1,2-didodecanoylglycerol -> CMP + H+ + Phosphatidylglycerophosphate (didodecanoyl, n-C12:0) in the unknownCompartment4. Phosphatidylglycerol synthase (n-C12:0) (EC 2.7.8.5), encoded by RPE_RS04660.
- H2O + Dodecanoly-phosphate (n-C12:0) -> Phosphate + 2 H+ + Dodecanoate (n-C12:0) in the unknownCompartment4. Acylphosphatase (C12:0), encoded by RPE_RS17230.
- ATP + Dodecanoate (n-C12:0) + 2-Acyl-sn-glycero-3-phosphoethanolamine (n-C12:0) -> AMP + Diphosphate + Phosphatidylethanolamine (didodecanoyl, n-C12:0) in the unknownCompartment4. 2-acyl-glycerophospho-ethanolamine acyltransferase (n-C12:0), encoded by RPE_RS02370 or RPE_RS02895 or RPE_RS08965 or RPE_RS11915 or RPE_RS16125 or RPE_RS16170.
- Phosphate + H+ + Myristoyl-ACP (n-C14:0ACP) -> Acyl carrier protein + Tetradecanoyl-phosphate (n-C14:0) in the unknownCompartment4. Acyl-(acyl carrier protein):phosphate acyltransferase (C14:0), encoded by RPE_RS10145 and RPE_RS14190.
- Glycerol 3-phosphate + Tetradecanoyl-phosphate (n-C14:0) -> Phosphate + H+ + 1-tetradecanoyl-sn-glycerol 3-phosphate in the unknownCompartment4. Acyl-phosphate:glycerol-3-phosphate acyltransferase (C14:0), encoded by RPE_RS16910.
- Myristoyl-ACP (n-C14:0ACP) + 1-tetradecanoyl-sn-glycerol 3-phosphate -> Acyl carrier protein + 1,2-ditetradecanoyl-sn-glycerol 3-phosphate in the unknownCompartment4. 1-tetradecanoyl-sn-glycerol 3-phosphate O-acyltransferase (n-C14:0) (EC 2.3.1.51), encoded by RPE_RS24125.
- H+ + CTP + 1,2-ditetradecanoyl-sn-glycerol 3-phosphate -> Diphosphate + CDP-1,2-ditetradecanoylglycerol in the unknownCompartment4. CDP-diacylglycerol synthetase (n-C14:0) (EC 2.7.7.41), encoded by RPE_RS12830.
- Glycerol 3-phosphate + CDP-1,2-ditetradecanoylglycerol -> CMP + H+ + Phosphatidylglycerophosphate (ditetradecanoyl, n-C14:0) in the unknownCompartment4. Phosphatidylglycerol synthase (n-C14:0), encoded by RPE_RS04660.
- H2O + Tetradecanoyl-phosphate (n-C14:0) -> Phosphate + 2 H+ + Tetradecanoate (n-C14:0) in the unknownCompartment4. Acylphosphatase (C14:0), encoded by RPE_RS17230.
- Phosphate + H+ + Cis-tetradec-7-enoyl-[acyl-carrier protein] (n-C14:1) -> Acyl carrier protein + Tetradecanoyl-phosphate (n-C14:1) in the unknownCompartment4. Acyl-(acyl carrier protein):phosphate acyltransferase (C14:1), encoded by RPE_RS10145 and RPE_RS14190.
- Glycerol 3-phosphate + Tetradecanoyl-phosphate (n-C14:1) -> Phosphate + H+ + 1-tetradec-7-enoyl-sn-glycerol 3-phosphate in the unknownCompartment4. Acyl-phosphate:glycerol-3-phosphate acyltransferase (C14:1), encoded by RPE_RS16910.
- Cis-tetradec-7-enoyl-[acyl-carrier protein] (n-C14:1) + 1-tetradec-7-enoyl-sn-glycerol 3-phosphate -> Acyl carrier protein + 1,2-ditetradec-7-enoyl-sn-glycerol 3-phosphate in the unknownCompartment4. 1-tetradec-7-enoyl-sn-glycerol 3-phosphate O-acyltransferase (n-C14:1) (EC 2.3.1.51), encoded by RPE_RS24125.
- H+ + CTP + 1,2-ditetradec-7-enoyl-sn-glycerol 3-phosphate -> Diphosphate + CDP-1,2-ditetradec-7-enoylglycerol in the unknownCompartment4. CDP-diacylglycerol synthetase (n-C14:1) (EC 2.7.7.41), encoded by RPE_RS12830.
- Glycerol 3-phosphate + CDP-1,2-ditetradec-7-enoylglycerol -> CMP + H+ + Phosphatidylglycerophosphate (ditetradec-7-enoyl, n-C14:1) in the unknownCompartment4. Phosphatidylglycerol synthase (n-C14:1), encoded by RPE_RS04660.
- H2O + Tetradecanoyl-phosphate (n-C14:1) -> Phosphate + 2 H+ + Tetradecenoate (n-C14:1) in the unknownCompartment4. Acylphosphatase (C14:1), encoded by RPE_RS17230.
- ATP + Tetradecenoate (n-C14:1) + 2-Acyl-sn-glycero-3-phosphoethanolamine (n-C14:1) -> AMP + Diphosphate + Phosphatidylethanolamine (ditetradec-7-enoyl, n-C14:1) in the unknownCompartment4. 2-acyl-glycerophospho-ethanolamine acyltransferase (n-C14:1), encoded by RPE_RS02370 or RPE_RS02895 or RPE_RS08965 or RPE_RS11915 or RPE_RS16125 or RPE_RS16170.
- Palmitoyl-ACP (n-C16:0ACP) + Phosphate + H+ -> Acyl carrier protein + Hexadecanoyl-phosphate (n-C16:0) in the unknownCompartment4. Acyl-(acyl carrier protein):phosphate acyltransferase (C16:0), encoded by RPE_RS10145 and RPE_RS14190.
- Glycerol 3-phosphate + Hexadecanoyl-phosphate (n-C16:0) -> Phosphate + H+ + 1-hexadecanoyl-sn-glycerol 3-phosphate in the unknownCompartment4. Acyl-phosphate:glycerol-3-phosphate acyltransferase (C16:0), encoded by RPE_RS16910.
- Palmitoyl-ACP (n-C16:0ACP) + 1-hexadecanoyl-sn-glycerol 3-phosphate -> Acyl carrier protein + 1,2-dihexadecanoyl-sn-glycerol 3-phosphate in the unknownCompartment4. 1-hexadecanoyl-sn-glycerol 3-phosphate O-acyltransferase (n-C16:0) (EC 2.3.1.51), encoded by RPE_RS24125.
- H2O + 1,2-dihexadecanoyl-sn-glycerol 3-phosphate -> Phosphate + 1,2-Diacyl-sn-glycerol (dihexadecanoyl, n-C16:0) in the unknownCompartment4. Phosphatidate phosphatase (n-C16:0) (EC 3.1.3.4), encoded by RPE_RS24125.
- ATP + 1,2-Diacyl-sn-glycerol (dihexadecanoyl, n-C16:0) -> ADP + H+ + 1,2-dihexadecanoyl-sn-glycerol 3-phosphate in the unknownCompartment4. Diacylglycerol kinase (n-C16:0) (EC 2.7.1.107), encoded by RPE_RS10000.
- H+ + CTP + 1,2-dihexadecanoyl-sn-glycerol 3-phosphate -> Diphosphate + CDP-1,2-dihexadecanoylglycerol in the unknownCompartment4. CDP-diacylglycerol synthetase (n-C16:0) (EC 2.7.7.41), encoded by RPE_RS12830.
- Glycerol 3-phosphate + CDP-1,2-dihexadecanoylglycerol -> CMP + H+ + Phosphatidylglycerophosphate (dihexadecanoyl, n-C16:0) in the unknownCompartment4. Phosphatidylglycerol synthase (n-C16:0) (EC 2.7.8.5), encoded by RPE_RS04660.
- L-Serine + CDP-1,2-dihexadecanoylglycerol -> CMP + H+ + Phosphatidylserine (dihexadecanoyl, n-C16:0) in the unknownCompartment4. Phosphatidylserine syntase (n-C16:0) (EC 2.7.8.8), encoded by RPE_RS10080.
- H+ + Phosphatidylserine (dihexadecanoyl, n-C16:0) -> CO2 + Phosphatidylethanolamine (dihexadecanoyl, n-C16:0) in the unknownCompartment4. Phosphatidylserine decarboxylase (n-C16:0) (EC 4.1.1.65), encoded by RPE_RS10075.
- H2O + Hexadecanoyl-phosphate (n-C16:0) -> Phosphate + 2 H+ + Hexadecanoate (n-C16:0) in the unknownCompartment4. Acylphosphatase (C16:0), encoded by RPE_RS17230.
- Cis-hexadec-9-enoyl-[acyl-carrier protein] (n-C16:1) + Phosphate + H+ -> Acyl carrier protein + Hexadecanoyl-phosphate (n-C16:1) in the unknownCompartment4. Acyl-(acyl carrier protein):phosphate acyltransferase (C16:1), encoded by RPE_RS10145 and RPE_RS14190.
- Glycerol 3-phosphate + Hexadecanoyl-phosphate (n-C16:1) -> Phosphate + H+ + 1-hexadec-9-enoyl-sn-glycerol 3-phosphate in the unknownCompartment4. Acyl-phosphate:glycerol-3-phosphate acyltransferase (C16:1), encoded by RPE_RS16910.
- Cis-hexadec-9-enoyl-[acyl-carrier protein] (n-C16:1) + 1-hexadec-9-enoyl-sn-glycerol 3-phosphate -> Acyl carrier protein + 1,2-dihexadec-9-enoyl-sn-glycerol 3-phosphate in the unknownCompartment4. 1-hexadec-7-enoyl-sn-glycerol 3-phosphate O-acyltransferase (n-C16:1) (EC 2.3.1.51), encoded by RPE_RS24125.
- H2O + 1,2-dihexadec-9-enoyl-sn-glycerol 3-phosphate -> Phosphate + 1,2-Diacyl-sn-glycerol (dihexadec-9-enoyl, n-C16:1) in the unknownCompartment4. Phosphatidate phosphatase (n-C16:1), encoded by RPE_RS24125.
- ATP + 1,2-Diacyl-sn-glycerol (dihexadec-9-enoyl, n-C16:1) -> ADP + H+ + 1,2-dihexadec-9-enoyl-sn-glycerol 3-phosphate in the unknownCompartment4. Diacylglycerol kinase (n-C16:1), encoded by RPE_RS10000.
- H+ + CTP + 1,2-dihexadec-9-enoyl-sn-glycerol 3-phosphate -> Diphosphate + CDP-1,2-dihexadec-9-enoylglycerol in the unknownCompartment4. CDP-diacylglycerol synthetase (n-C16:1) (EC 2.7.7.41), encoded by RPE_RS12830.
- Glycerol 3-phosphate + CDP-1,2-dihexadec-9-enoylglycerol -> CMP + H+ + Phosphatidylglycerophosphate (dihexadec-9-enoyl, n-C16:1) in the unknownCompartment4. Phosphatidylglycerol synthase (n-C16:1) (EC 2.7.8.5), encoded by RPE_RS04660.
- H2O + Hexadecanoyl-phosphate (n-C16:1) -> Phosphate + 2 H+ + Hexadecenoate (n-C16:1) in the unknownCompartment4. Acylphosphatase (C16:1), encoded by RPE_RS17230.
- ATP + Hexadecenoate (n-C16:1) + 2-Acyl-sn-glycero-3-phosphoethanolamine (n-C16:1) -> AMP + Diphosphate + Phosphatidylethanolamine (dihexadec-9enoyl, n-C16:1) in the unknownCompartment4. 2-acyl-glycerophospho-ethanolamine acyltransferase (n-C16:1), encoded by RPE_RS02370 or RPE_RS02895 or RPE_RS08965 or RPE_RS11915 or RPE_RS16125 or RPE_RS16170.
- 2 S-Adenosyl-L-methionine + Phosphatidylethanolamine (dihexadec-9enoyl, n-C16:1) -> 2 S-Adenosyl-L-homocysteine + 2 H+ + Cyclopropane phosphatidylethanolamine (dihexadec-9,10-cyclo-anoyl, n-C16:0 cyclo) in the unknownCompartment4. Cyclopropane fatty acid synthase (Phosphatidylethanolamine, n-C16:0) (EC 2.1.1.79), encoded by RPE_RS13725 or RPE_RS03290.
- Phosphate + H+ + Octadecanoyl-ACP (n-C18:0ACP) -> Acyl carrier protein + Octadecanoyl-phosphate (n-C18:0) in the unknownCompartment4. Acyl-(acyl carrier protein):phosphate acyltransferase (C18:0), encoded by RPE_RS10145 and RPE_RS14190.
- Glycerol 3-phosphate + Octadecanoyl-phosphate (n-C18:0) -> Phosphate + H+ + 1-octadecanoyl-sn-glycerol 3-phosphate in the unknownCompartment4. Acyl-phosphate:glycerol-3-phosphate acyltransferase (C18:0), encoded by RPE_RS16910.
- Octadecanoyl-ACP (n-C18:0ACP) + 1-octadecanoyl-sn-glycerol 3-phosphate -> Acyl carrier protein + 1,2-dioctadecanoyl-sn-glycerol 3-phosphate in the unknownCompartment4. 1-octadecanoyl-sn-glycerol 3-phosphate O-acyltransferase (n-C18:0) (EC 2.3.1.51), encoded by RPE_RS24125.
- H+ + CTP + 1,2-dioctadecanoyl-sn-glycerol 3-phosphate -> Diphosphate + CDP-1,2-dioctadecanoylglycerol in the unknownCompartment4. CDP-diacylglycerol synthetase (n-C18:0) (EC 2.7.7.41), encoded by RPE_RS12830.
- Glycerol 3-phosphate + CDP-1,2-dioctadecanoylglycerol -> CMP + H+ + Phosphatidylglycerophosphate (dioctadecanoyl, n-C18:0) in the unknownCompartment4. Phosphatidylglycerol synthase (n-C18:0) (EC 2.7.8.5), encoded by RPE_RS04660.
- L-Serine + CDP-1,2-dioctadecanoylglycerol -> CMP + H+ + Phosphatidylserine (dioctadecanoyl, n-C18:0) in the unknownCompartment4. Phosphatidylserine syntase (n-C18:0) (EC 2.7.8.8), encoded by RPE_RS10080.
- H+ + Phosphatidylserine (dioctadecanoyl, n-C18:0) -> CO2 + Phosphatidylethanolamine (dioctadecanoyl, n-C18:0) in the unknownCompartment4. Phosphatidylserine decarboxylase (n-C18:0) (EC 4.1.1.65), encoded by RPE_RS10075.
- H2O + Octadecanoyl-phosphate (n-C18:0) -> Phosphate + 2 H+ + Octadecanoate (n-C18:0) in the unknownCompartment4. Acylphosphatase (C18:0), encoded by RPE_RS17230.
- Phosphate + H+ + Cis-octadec-11-enoyl-[acyl-carrier protein] (n-C18:1) -> Acyl carrier protein + Octadecanoyl-phosphate (n-C18:1) in the unknownCompartment4. Acyl-(acyl carrier protein):phosphate acyltransferase (C18:1), encoded by RPE_RS10145 and RPE_RS14190.
- Glycerol 3-phosphate + Octadecanoyl-phosphate (n-C18:1) -> Phosphate + H+ + 1-octadec-11-enoyl-sn-glycerol 3-phosphate in the unknownCompartment4. Acyl-phosphate:glycerol-3-phosphate acyltransferase (C18:1), encoded by RPE_RS16910.
- Cis-octadec-11-enoyl-[acyl-carrier protein] (n-C18:1) + 1-octadec-11-enoyl-sn-glycerol 3-phosphate -> Acyl carrier protein + 1,2-dioctadec-11-enoyl-sn-glycerol 3-phosphate in the unknownCompartment4. 1-octadec-7-enoyl-sn-glycerol 3-phosphate O-acyltransferase (n-C18:1) (EC 2.3.1.51), encoded by RPE_RS24125.
- H+ + CTP + 1,2-dioctadec-11-enoyl-sn-glycerol 3-phosphate -> Diphosphate + CDP-1,2-dioctadec-11-enoylglycerol in the unknownCompartment4. CDP-diacylglycerol synthetase (n-C18:1) (EC 2.7.7.41), encoded by RPE_RS12830.
- Glycerol 3-phosphate + CDP-1,2-dioctadec-11-enoylglycerol -> CMP + H+ + Phosphatidylglycerophosphate (dioctadec-11-enoyl, n-C18:1) in the unknownCompartment4. Phosphatidylglycerol synthase (n-C18:1) (EC 2.7.8.5), encoded by RPE_RS04660.
- H2O + Octadecanoyl-phosphate (n-C18:1) -> Phosphate + 2 H+ + Octadecenoate (n-C18:1) in the unknownCompartment4. Acylphosphatase (C18:1), encoded by RPE_RS17230.
- Applipoprotein + Phosphatidylethanolamine (dihexadecanoyl, n-C16:0) -> Lipoprotein + 2-Acyl-sn-glycero-3-phosphoethanolamine (n-C16:0) in the unknownCompartment4. Apolipoprotein N-acyltransferase (phosphatidylethanolamine, periplasm), encoded by RPE_RS01020.
- Applipoprotein + Phosphatidylglycerol (dihexadecanoyl, n-C16:0) -> Lipoprotein + 2-Acyl-sn-glycero-3-phosphoglycerol (n-C16:0) in the unknownCompartment4. Apolipoprotein N-acyltransferase (phosphatidylglycerol, periplasm), encoded by RPE_RS01020.
- 2 S-Adenosyl-L-methionine + Phosphatidylglycerol (dihexadec-9-enoyl, n-C16:1) -> 2 S-Adenosyl-L-homocysteine + 2 H+ + Cyclopropane phosphatidylglycerol (dihexadec-9,10-cyclo-anoyl, n-C16:0 cyclo) in the unknownCompartment4. Cyclopropane fatty acid synthase (Phosphatidylglycerol, n-C16:0) (EC 2.1.1.79), encoded by RPE_RS13725 or RPE_RS03290.
- 2 S-Adenosyl-L-methionine + Phosphatidylglycerol (dioctadec-11-enoyl, n-C18:1) -> 2 S-Adenosyl-L-homocysteine + 2 H+ + Cyclopropane phosphatidylglycerol (dioctadec-11,12-cyclo-anoyl, n-C18:0 cyclo) in the unknownCompartment4. Cyclopropane fatty acid synthase (Phosphatidylglycerol, n-C18:0) (EC 2.1.1.79), encoded by RPE_RS13725 or RPE_RS03290.
- ATP + 1,2-Diacyl-sn-glycerol (didodecanoyl, n-C12:0) -> ADP + H+ + 1,2-didodecanoyl-sn-glycerol 3-phosphate in the unknownCompartment4. Diacylglycerol kinase (n-C12:0), encoded by RPE_RS10000.
- ATP + 1,2-Diacyl-sn-glycerol (ditetradecanoyl, n-C14:0) -> ADP + H+ + 1,2-ditetradecanoyl-sn-glycerol 3-phosphate in the unknownCompartment4. Diacylglycerol kinase (n-C14:0), encoded by RPE_RS10000.
- ATP + 1,2-Diacyl-sn-glycerol (ditetradec-7-enoyl, n-C14:1) -> ADP + H+ + 1,2-ditetradec-7-enoyl-sn-glycerol 3-phosphate in the unknownCompartment4. Diacylglycerol kinase (n-C14:1), encoded by RPE_RS10000.
- ATP + 1,2-Diacyl-sn-glycerol (dioctadecanoyl, n-C18:0) -> ADP + H+ + 1,2-dioctadecanoyl-sn-glycerol 3-phosphate in the unknownCompartment4. Diacylglycerol kinase (n-C18:0), encoded by RPE_RS10000.
- ATP + 1,2-Diacyl-sn-glycerol (dioctadec-11-enoyl, n-C18:1) -> ADP + H+ + 1,2-dioctadec-11-enoyl-sn-glycerol 3-phosphate in the unknownCompartment4. Diacylglycerol kinase (n-C18:1), encoded by RPE_RS10000.
- H2O + 1-Acyl-sn-glycero-3-phosphoethanolamine (n-C12:0) -> H+ + Dodecanoate (n-C12:0) + Sn-Glycero-3-phosphoethanolamine in the unknownCompartment4. Lysophospholipase L1 (2-acylglycerophosphoethanolamine, n-C12:0) (periplasm), encoded by RPE_RS06575 or RPE_RS03430.
- H2O + 1-Acyl-sn-glycero-3-phosphoethanolamine (n-C14:1) -> H+ + Tetradecenoate (n-C14:1) + Sn-Glycero-3-phosphoethanolamine in the unknownCompartment4. Lysophospholipase L1 (2-acylglycerophosphoethanolamine, n-C14:1) (periplasm), encoded by RPE_RS06575 or RPE_RS03430.
- H2O + 1-Acyl-sn-glycero-3-phosphoethanolamine (n-C16:1) -> H+ + Hexadecenoate (n-C16:1) + Sn-Glycero-3-phosphoethanolamine in the unknownCompartment4. Lysophospholipase L1 (2-acylglycerophosphoethanolamine, n-C16:1) (periplasm), encoded by RPE_RS06575 or RPE_RS03430.
- H2O + 2-dodecanoyl-sn-glycerol 3-phosphate -> Glycerol 3-phosphate + 2 H+ + Dodecanoate (n-C12:0) in the unknownCompartment4. Lysophospholipase L2 (2-acylglycerophosphotidate, n-C12:0) (EC 3.1.1.5), encoded by RPE_RS06575 or RPE_RS03430.
- Glycerol 3-phosphate + Palmitoyl-ACP (n-C16:0ACP) -> Acyl carrier protein + 1-hexadecanoyl-sn-glycerol 3-phosphate in the unknownCompartment4. Glycerol-3-phosphate acyltransferase (C16:0) (EC 2.3.1.15), encoded by RPE_RS16905 and RPE_RS14140.
- Glycerol 3-phosphate + Cis-hexadec-9-enoyl-[acyl-carrier protein] (n-C16:1) -> Acyl carrier protein + 1-hexadec-9-enoyl-sn-glycerol 3-phosphate in the unknownCompartment4. Glycerol-3-phosphate acyltransferase (C16:1) (EC 2.3.1.15), encoded by RPE_RS16905 and RPE_RS14140.
- Glycerol 3-phosphate + Octadecanoyl-ACP (n-C18:0ACP) -> Acyl carrier protein + 1-octadecanoyl-sn-glycerol 3-phosphate in the unknownCompartment4. Glycerol-3-phosphate acyltransferase (C18:0) (EC 2.3.1.15), encoded by RPE_RS16905.
- Glycerol 3-phosphate + Cis-octadec-11-enoyl-[acyl-carrier protein] (n-C18:1) -> Acyl carrier protein + 1-octadec-11-enoyl-sn-glycerol 3-phosphate in the unknownCompartment4. Glycerol-3-phosphate acyltransferase (C18:1) (EC 2.3.1.15), encoded by RPE_RS16905.
- NADH + H+ + Dihydroxyacetone phosphate <-> Glycerol 3-phosphate + NAD+ in the unknownCompartment4. Glycerol 3 phosphate dehydrogenase  NAD (EC 1.1.1.8, 1.1.1.94), encoded by RPE_RS00330.
- Glycerol 3-phosphate + NAD+ <-> NADH + H+ + Dihydroxyacetone phosphate in the unknownCompartment4. Glycerol-3-phosphate dehydrogenase (NAD) (EC 1.1.1.8, 1.1.1.94), encoded by RPE_RS00330 or RPE_RS20415.
- H+ + Dihydroxyacetone phosphate + NADPH -> Glycerol 3-phosphate + NADP+ in the unknownCompartment4. Glycerol-3-phosphate dehydrogenase (NADP) (EC 1.1.1.94), encoded by RPE_RS00330.
- H2O + 2-tetradecanoyl-sn-glycerol 3-phosphate -> Glycerol 3-phosphate + 2 H+ + Tetradecanoate (n-C14:0) in the unknownCompartment4. Lysophospholipase L2 (2-acylglycerophosphotidate, n-C14:0) (EC 3.1.1.5), encoded by RPE_RS06575 or RPE_RS03430.
- H2O + 2-tetradec-7-enoyl-sn-glycerol 3-phosphate -> Glycerol 3-phosphate + 2 H+ + Tetradecenoate (n-C14:1) in the unknownCompartment4. Lysophospholipase L2 (2-acylglycerophosphotidate, n-C14:1) (EC 3.1.1.5), encoded by RPE_RS06575 or RPE_RS03430.
- H2O + 2-hexadecanoyl-sn-glycerol 3-phosphate -> Glycerol 3-phosphate + 2 H+ + Hexadecanoate (n-C16:0) in the unknownCompartment4. Lysophospholipase L2 (2-acylglycerophosphotidate, n-C16:0) (EC 3.1.1.5), encoded by RPE_RS06575 or RPE_RS03430.
- H2O + 2-hexadec-9-enoyl-sn-glycerol 3-phosphate -> Glycerol 3-phosphate + 2 H+ + Hexadecenoate (n-C16:1) in the unknownCompartment4. Lysophospholipase L2 (2-acylglycerophosphotidate, n-C16:1), encoded by RPE_RS06575 or RPE_RS03430.
- H2O + 2-octadecanoyl-sn-glycerol 3-phosphate -> Glycerol 3-phosphate + 2 H+ + Octadecanoate (n-C18:0) in the unknownCompartment4. Lysophospholipase L2 (2-acylglycerophosphotidate, n-C18:0) (EC 3.1.1.5), encoded by RPE_RS06575 or RPE_RS03430.
- H2O + 2-octadec-11-enoyl-sn-glycerol 3-phosphate -> Glycerol 3-phosphate + 2 H+ + Octadecenoate (n-C18:1) in the unknownCompartment4. Lysophospholipase L2 (2-acylglycerophosphotidate, n-C18:1), encoded by RPE_RS06575 or RPE_RS03430.
- 2-Acyl-sn-glycero-3-phosphoethanolamine (n-C12:0) + Phosphatidylglycerol (didodecanoyl, n-C12:0) -> Sn-Glycero-3-phosphoethanolamine + Acyl phosphatidylglycerol (n-C12:0) in the unknownCompartment4. Lysophospholipase L2 (acyltransferase, 2-acyl-glycerophosphoethanolamine, n-C12:0), encoded by RPE_RS06575 or RPE_RS03430.
- H2O + Sn-Glycero-3-phosphoethanolamine -> Glycerol 3-phosphate + H+ + Ethanolamine in the unknownCompartment4. Glycerophosphodiester phosphodiesterase (Glycerophosphoethanolamine) (EC 3.1.4.2, 3.1.4.46), encoded by RPE_RS17000 or RPE_RS17715.